MDMAMB_231 (SysBioChalmers/EnzymeConstrained_humanModels): Fatty acid oxidation (part 3 of 3)
Organism: Homo sapiens
371 reactions and 57 genes.

reaction | equation | compartment | EC | gene rule | PMID
ETFQO: Electron Transfer Flavoprotein-Ubiquinone Oxidoreductase | ubiquinone + Electron Transfer Flavoprotein Reduced -> ubiquinol + Electron Transfer Flavoprotein Oxidized | mitochondria | 1.5.5.1 | ETFDH | 10444348, 12049629